Organism: Homo sapiens
Category: Metabolite Pathway / Metabolic

Description:
A triglyceride (TG, triacylglycerol, TAG, or triacylglyceride) is an ester derived from glycerol and three fatty acids. Triglycerides are the main constituents of body fat in humans and other animals, as well as vegetable fat. They are also present in the blood to enable the bidirectional transference of adipose fat and blood glucose from the liver, and are a major component of human skin oils. (Wikipedia) De novo biosynthesis of triglycerides is also known as the phosphatidic acid pathway, and it is mainly associated with the liver and adipose tissue. All membrane-localized enzymes are coloured dark green in the image. First, dihydroxyacetone phosphate (or glycerone phosphate) from glycolysis is used by the cytosolic enzyme glycerol-3-phosphate dehydrogenase [NAD(+)] to synthesize sn-glycerol 3-phosphate. Second, the mitochondrial outer membrane enzyme glycerol-3-phosphate acyltransferase esterifies an acyl-group to the sn-1 position of sn-glycerol 3-phosphate to form 1-acyl-sn-glycerol 3-phosphate (lysophosphatidic acid or LPA). The next three steps are localized to the endoplasmic reticulum membrane. The enzyme 1-acyl-sn-glycerol-3-phosphate acyltransferase converts LPA into phosphatidic acid (1,2-diacyl-sn-glycerol 3-phosphate) by esterifying an acyl-group to the sn-2 position of the glycerol backbone. Next, magnesium-dependent phosphatidate phosphatase catalyzes the conversion of phosphatidic acid into diacylglycerol. Last, the enzyme diacylglycerol O-acyltransferase synthesizes triacylglycerol from diacylglycerol and a fatty acyl-CoA.

Steps:
1. NADH + Dihydroxyacetone phosphate + Hydrogen Ion => NAD + Glycerol 3-phosphate; catalyst: Glycerol-3-phosphate dehydrogenase [NAD(+)], cytoplasmic (GPD1)
2. Eicosanoyl-CoA + Glycerol 3-phosphate => Coenzyme A + LPA(20:0/0:0); catalyst: Glycerol-3-phosphate acyltransferase 1, mitochondrial (GPAM)
3. LPA(20:0/0:0) + gamma-Linolenoyl-CoA => Coenzyme A + PA(20:0/18:3(6Z,9Z,12Z)); catalyst: 1-acyl-sn-glycerol-3-phosphate acyltransferase alpha (AGPAT1)
4. Water + PA(20:0/18:3(6Z,9Z,12Z)) => Phosphate + DG(20:0/18:3(6Z,9Z,12Z)/0:0); catalyst: Phosphatidate phosphatase LPIN1 (LPIN1)
5. alpha-Linolenoyl-CoA + DG(20:0/18:3(6Z,9Z,12Z)/0:0) => Coenzyme A + TG(20:0/18:3(6Z,9Z,12Z)/18:3(9Z,12Z,15Z)); catalyst: Diacylglycerol O-acyltransferase 1 (DGAT1)

Linked pathways:
Glycolysis via Dihydroxyacetone phosphate

Proteins:
Glycerol-3-phosphate acyltransferase 1, mitochondrial (GPAM, Q9HCL2); Glycerol-3-phosphate dehydrogenase [NAD(+)], cytoplasmic (GPD1, P21695); 1-acyl-sn-glycerol-3-phosphate acyltransferase alpha (AGPAT1, Q99943); Diacylglycerol O-acyltransferase 1 (DGAT1, O75907); Phosphatidate phosphatase LPIN1 (LPIN1, Q14693)

Metabolites:
Coenzyme A; DG(20:0/18:3(6Z,9Z,12Z)/0:0); Dihydroxyacetone phosphate; Eicosanoyl-CoA; Glycerol 3-phosphate; Hydrogen Ion; LPA(20:0/0:0); NAD; NADH; PA(20:0/18:3(6Z,9Z,12Z)); Phosphate; TG(20:0/18:3(6Z,9Z,12Z)/18:3(9Z,12Z,15Z)); Water; alpha-Linolenoyl-CoA; gamma-Linolenoyl-CoA

References:
PMID 18238778, PMID 21873652, PMID 16214399, PMID 8944226, PMID 24549054, PMID 7772607, PMID 14702039, PMID 17974005

Pathway: De Novo Triacylglycerol Biosynthesis TG(20:0/18:3(6Z,9Z,12Z)/18:3(9Z,12Z,15Z)) (SMP0019243, PW020118)